Glycerolipid metabolism in an organism or community that the file does not name
Subsystem of Pseudomonas_E_sp_S36_bc31_testmultiplegenomes (TheMEMOLab/SalmonMicrobialGenomeAtlas_SMGA), a genome-scale metabolic model of an organism or community that the file does not name. It holds 3 reactions and 15 genes.
The model file names no subsystems; reactions are grouped by the subsystem or pathway that their identifiers have in BiGG, VMH, KEGG or MetaCyc, so a group may be only a fragment of its pathway.

1. ATP glycerol 3 phosphotransferase (R_rxn00615), EC 2.7.1.30
   ATP + Glycerol => H+ + ADP + Glycerol 3-phosphate  (cytosol)
   Genes: Pseudomonas_E_sp._S36_bc31__testmultiplegenomes.RAST.CDS.5504 or Pseudomonas_E_sp._S36_bc31__testmultiplegenomes.RAST.CDS.3361

2. Glycerol NAD plus oxidoreductase (R_rxn00763), EC 1.1.1.-, 1.1.1.1, 1.1.1.21
   NAD+ + Glycerol <=> H+ + NADH + D-Glyceraldehyde  (cytosol)
   Genes: Pseudomonas_E_sp._S36_bc31__testmultiplegenomes.RAST.CDS.724 or Pseudomonas_E_sp._S36_bc31__testmultiplegenomes.RAST.CDS.4840 or Pseudomonas_E_sp._S36_bc31__testmultiplegenomes.RAST.CDS.2756 or Pseudomonas_E_sp._S36_bc31__testmultiplegenomes.RAST.CDS.1508 or Pseudomonas_E_sp._S36_bc31__testmultiplegenomes.RAST.CDS.6061 or Pseudomonas_E_sp._S36_bc31__testmultiplegenomes.RAST.CDS.1652

3. D Glyceraldehyde NAD plus oxidoreductase (R_rxn01286), EC 1.2.1.3
   H2O + NAD+ + D-Glyceraldehyde => 2 H+ + NADH + glyc_R  (cytosol)
   Genes: Pseudomonas_E_sp._S36_bc31__testmultiplegenomes.RAST.CDS.2373 or Pseudomonas_E_sp._S36_bc31__testmultiplegenomes.RAST.CDS.4603 or Pseudomonas_E_sp._S36_bc31__testmultiplegenomes.RAST.CDS.4410 or Pseudomonas_E_sp._S36_bc31__testmultiplegenomes.RAST.CDS.1631 or Pseudomonas_E_sp._S36_bc31__testmultiplegenomes.RAST.CDS.4976 or Pseudomonas_E_sp._S36_bc31__testmultiplegenomes.RAST.CDS.2082 or Pseudomonas_E_sp._S36_bc31__testmultiplegenomes.RAST.CDS.5036

Genes: Pseudomonas_E_sp._S36_bc31__testmultiplegenomes.RAST.CDS.5504, Pseudomonas_E_sp._S36_bc31__testmultiplegenomes.RAST.CDS.3361, Pseudomonas_E_sp._S36_bc31__testmultiplegenomes.RAST.CDS.724, Pseudomonas_E_sp._S36_bc31__testmultiplegenomes.RAST.CDS.4840, Pseudomonas_E_sp._S36_bc31__testmultiplegenomes.RAST.CDS.2756, Pseudomonas_E_sp._S36_bc31__testmultiplegenomes.RAST.CDS.1508, Pseudomonas_E_sp._S36_bc31__testmultiplegenomes.RAST.CDS.6061, Pseudomonas_E_sp._S36_bc31__testmultiplegenomes.RAST.CDS.1652, Pseudomonas_E_sp._S36_bc31__testmultiplegenomes.RAST.CDS.2373, Pseudomonas_E_sp._S36_bc31__testmultiplegenomes.RAST.CDS.4603, Pseudomonas_E_sp._S36_bc31__testmultiplegenomes.RAST.CDS.4410, Pseudomonas_E_sp._S36_bc31__testmultiplegenomes.RAST.CDS.1631, Pseudomonas_E_sp._S36_bc31__testmultiplegenomes.RAST.CDS.4976, Pseudomonas_E_sp._S36_bc31__testmultiplegenomes.RAST.CDS.2082, Pseudomonas_E_sp._S36_bc31__testmultiplegenomes.RAST.CDS.5036